# Metabolic pathways - Oryza glaberrima (African rice) (part 2 of 13)
KEGG pathway ogl01100
Organism: Oryza glaberrima (African rice) (Eukaryotes > Plants > Monocots > Grass family)
Projected from a reference pathway through KEGG orthologs, so not all of it need apply to this organism.
Only part of this genome's gene assignments is listed here.

## N-glycan precursor biosynthesis (module M00055, complete in this genome)
13) Dolichyl beta-D-glucosyl phosphate + (GlcNAc)2 (Man)9 (PP-Dol)1 <=> (Glc)1 (GlcNAc)2 (Man)9 (PP-Dol)1. Dolichyl D-glucosyl phosphate + G00007 <=> Dolichyl phosphate + G10598 (R06262, EC 2.4.1.267). Catalysed by alpha-1,3-glucosyltransferase: 127778382.
14) (Glc)1 (GlcNAc)2 (Man)9 (PP-Dol)1 <=> (Glc)2 (GlcNAc)2 (Man)9 (PP-Dol)1. Dolichyl D-glucosyl phosphate + G10598 <=> Dolichyl phosphate + G10599 (R06263, EC 2.4.1.265). Catalysed by alpha-1,3-glucosyltransferase: 127764674.
15) (Glc)2 (GlcNAc)2 (Man)9 (PP-Dol)1 <=> (Glc)3 (GlcNAc)2 (Man)9 (PP-Dol)1. Dolichyl D-glucosyl phosphate + G10599 <=> Dolichyl phosphate + G00008 (R06264, EC 2.4.1.256). Catalysed by alpha-1,2-glucosyltransferase: 127770390.

## Monolignol biosynthesis, phenylalanine/tyrosine => monolignol (module M00039, complete in this genome)
1) L-Phenylalanine <=> trans-Cinnamate. L-Phenylalanine <=> trans-Cinnamate + Ammonia (R00697, EC 4.3.1.24, 4.3.1.25). Catalysed by phenylalanine ammonia-lyase: 127754932, 127756722, 127761514, 127763090, 127764562, 127772145, 127774730; phenylalanine/tyrosine ammonia-lyase: 127764519.
2) trans-Cinnamate <=> 4-Coumarate. trans-Cinnamate + [Reduced NADPH---hemoprotein reductase] + Oxygen <=> 4-Coumarate + [Oxidized NADPH---hemoprotein reductase] + H2O (R02253, EC 1.14.14.91). Catalysed by trans-cinnamate 4-monooxygenase: 127759864, 127763525, 127763584, 127773908.
3) New starting compound: L-Tyrosine <=> 4-Coumarate. L-Tyrosine <=> 4-Coumarate + Ammonia (R00737, EC 4.3.1.25). Catalysed by phenylalanine/tyrosine ammonia-lyase: 127764519.
4) 4-Coumarate <=> p-Coumaroyl-CoA. ATP + 4-Coumarate + CoA <=> AMP + Diphosphate + p-Coumaroyl-CoA (R01616, EC 6.2.1.12). Catalysed by 4-coumarate--CoA ligase: 127760736, 127762258, 127762635, 127768243, 127768603, 127771519, 127776248, 127780812, 127781234, 127781675, 127782312, 127786133.
5) p-Coumaroyl-CoA <=> 4-Hydroxycinnamyl aldehyde. 4-Hydroxycinnamyl aldehyde + CoA + NADP+ <=> p-Coumaroyl-CoA + NADPH + H+ (R01615, EC 1.2.1.44). Catalysed by cinnamoyl-CoA reductase: 127760389, 127762802, 127763713, 127763785, 127763790, 127763803, 127763845, 127772618, 127781549, 127781706, 127783572, 127783999, 127784099, 127784856.
6) 4-Hydroxycinnamyl aldehyde <=> 4-Coumaryl alcohol. 4-Hydroxycinnamyl aldehyde + NADPH + H+ <=> 4-Coumaryl alcohol + NADP+ (R07437, EC 1.1.1.195). Catalysed by cinnamyl-alcohol dehydrogenase: 127753513, 127763653, 127766134, 127769286, 127769622, 127781575, 127784737, 127784738, 127784893, 127784923, 127785670.
7) From the product of step 4: p-Coumaroyl-CoA <=> 4-Coumaroylshikimate. p-Coumaroyl-CoA + Shikimate <=> CoA + 4-Coumaroylshikimate (R02416, EC 2.3.1.133). Catalysed by shikimate O-hydroxycinnamoyltransferase: 127753779, 127776299, 127777467, 127777641, 127782828, 127784534.
8) 4-Coumaroylshikimate <=> 5-O-Caffeoylshikimic acid. 4-Coumaroylshikimate + [Reduced NADPH---hemoprotein reductase] + Oxygen <=> 5-O-Caffeoylshikimic acid + [Oxidized NADPH---hemoprotein reductase] + H2O (R06582, EC 1.14.14.96). Catalysed by 5-O-(4-coumaroyl)-D-quinate 3'-monooxygenase: 127752952, 127773835.
9) 5-O-Caffeoylshikimic acid <=> Caffeoyl-CoA. 5-O-Caffeoylshikimic acid + CoA <=> Caffeoyl-CoA + Shikimate (R07433, EC 2.3.1.133). Catalysed by shikimate O-hydroxycinnamoyltransferase: 127753779, 127776299, 127777467, 127777641, 127782828, 127784534.
10) Caffeoyl-CoA <=> Feruloyl-CoA. S-Adenosyl-L-methionine + Caffeoyl-CoA <=> S-Adenosyl-L-homocysteine + Feruloyl-CoA (R01942, EC 2.1.1.104). Catalysed by caffeoyl-CoA O-methyltransferase: 127776329, 127784829.
11) Feruloyl-CoA <=> Coniferyl aldehyde. Coniferyl aldehyde + CoA + NADP+ <=> Feruloyl-CoA + NADPH + H+ (R02193, EC 1.2.1.44). Catalysed by cinnamoyl-CoA reductase: 127760389, 127762802, 127763713, 127763785, 127763790, 127763803, 127763845, 127772618, 127781549, 127781706, 127783572, 127783999, 127784099, 127784856.
12) Coniferyl aldehyde <=> Coniferyl alcohol. Coniferyl alcohol + NADP+ <=> Coniferyl aldehyde + NADPH + H+ (R02593, EC 1.1.1.195). Catalysed by cinnamyl-alcohol dehydrogenase: 127753513, 127763653, 127766134, 127769286, 127769622, 127781575, 127784737, 127784738, 127784893, 127784923, 127785670.
13) From the product of step 11: Coniferyl aldehyde <=> 5-Hydroxyconiferaldehyde. Coniferyl aldehyde + NADPH + H+ + Oxygen <=> 5-Hydroxyconiferaldehyde + NADP+ + H2O (R06572, EC 1.14.13.-). Catalysed by ferulate-5-hydroxylase: 127767641, 127785781.
14) 5-Hydroxyconiferaldehyde <=> Sinapoyl aldehyde. 5-Hydroxyconiferaldehyde + S-Adenosyl-L-methionine <=> Sinapoyl aldehyde + S-Adenosyl-L-homocysteine (R06576, EC 2.1.1.68). Catalysed by caffeic acid 3-O-methyltransferase / acetylserotonin O-methyltransferase / flavone 3'-O-methyltransferase: 127782194.
15) Sinapoyl aldehyde <=> Sinapyl alcohol. Sinapyl alcohol + NADP+ <=> Sinapoyl aldehyde + NADPH + H+ (R03918, EC 1.1.1.195). Catalysed by cinnamyl-alcohol dehydrogenase: 127753513, 127763653, 127766134, 127769286, 127769622, 127781575, 127784737, 127784738, 127784893, 127784923, 127785670.

## Reductive pentose phosphate cycle (Calvin cycle) (module M00165, complete in this genome)
1) CO2 + D-Ribulose 1,5-bisphosphate <=> 3-Phospho-D-glycerate. D-Ribulose 1,5-bisphosphate + CO2 + H2O <=> 2 3-Phospho-D-glycerate (R00024, EC 4.1.1.39). Catalysed by ribulose-bisphosphate carboxylase large chain: 127761743, 127784346, rbcL (19493579); ribulose-bisphosphate carboxylase small chain: 127757471, 127757543, 127757692, 127757828, 127761701.
2) 3-Phospho-D-glycerate <=> 3-Phospho-D-glyceroyl phosphate. ATP + 3-Phospho-D-glycerate <=> ADP + 3-Phospho-D-glyceroyl phosphate (R01512, EC 2.7.2.3). Catalysed by phosphoglycerate kinase: 127753163, 127764183, 127773552, 127777502.
3) 3-Phospho-D-glyceroyl phosphate <=> D-Glyceraldehyde 3-phosphate. D-Glyceraldehyde 3-phosphate + Orthophosphate + NAD+ <=> 3-Phospho-D-glyceroyl phosphate + NADH + H+ (R01061, EC 1.2.1.12). Catalysed by glyceraldehyde 3-phosphate dehydrogenase (phosphorylating): 127763050, 127763583, 127769978, 127775543, 127782004. Alternatively: D-Glyceraldehyde 3-phosphate + Orthophosphate + NADP+ <=> 3-Phospho-D-glyceroyl phosphate + NADPH + H+ (R01063, EC 1.2.1.13). Catalysed by glyceraldehyde-3-phosphate dehydrogenase (NADP+) (phosphorylating): 127765529, 127770523.
4) D-Glyceraldehyde 3-phosphate <=> Glycerone phosphate (R01015, EC 5.3.1.1). Catalysed by triosephosphate isomerase (TIM): 127756801, 127778434, 127784397.
5) D-Glyceraldehyde 3-phosphate + Glycerone phosphate <=> D-Fructose 1,6-bisphosphate. D-Fructose 1,6-bisphosphate <=> Glycerone phosphate + D-Glyceraldehyde 3-phosphate (R01068, EC 4.1.2.13). Catalysed by fructose-bisphosphate aldolase, class I: 127754413, 127754476, 127763201, 127773966, 127776285, 127777127, 127781437, 127786232.
6) D-Fructose 1,6-bisphosphate <=> D-Fructose 6-phosphate. D-Fructose 1,6-bisphosphate + H2O <=> D-Fructose 6-phosphate + Orthophosphate (R00762, EC 3.1.3.11). Catalysed by fructose-1,6-bisphosphatase I: 127765222, 127774321, 127774625, 127776042.
7) D-Fructose 6-phosphate + D-Glyceraldehyde 3-phosphate <=> D-Erythrose 4-phosphate + D-Xylulose 5-phosphate (R01067, EC 2.2.1.1). Catalysed by transketolase: 127771853, 127776848.
8) D-Erythrose 4-phosphate + Glycerone phosphate <=> Sedoheptulose 1,7-bisphosphate. Sedoheptulose 1,7-bisphosphate <=> Glycerone phosphate + D-Erythrose 4-phosphate (R01829, EC 4.1.2.13). Catalysed by fructose-bisphosphate aldolase, class I: 127754413, 127754476, 127763201, 127773966, 127776285, 127777127, 127781437, 127786232.
9) From the product of step 7: D-Erythrose 4-phosphate + D-Fructose 6-phosphate <=> Sedoheptulose 7-phosphate + D-Glyceraldehyde 3-phosphate. Sedoheptulose 7-phosphate + D-Glyceraldehyde 3-phosphate <=> D-Erythrose 4-phosphate + D-Fructose 6-phosphate (R08575, EC 2.2.1.2). Catalysed by transaldolase: 127779793, 127782747.
10) From the product of step 8: Sedoheptulose 1,7-bisphosphate <=> Sedoheptulose 7-phosphate. Sedoheptulose 1,7-bisphosphate + H2O <=> Sedoheptulose 7-phosphate + Orthophosphate (R01845, EC 3.1.3.37). Catalysed by sedoheptulose-bisphosphatase: 127769267.
11) Sedoheptulose 7-phosphate + D-Glyceraldehyde 3-phosphate <=> D-Ribose 5-phosphate + D-Xylulose 5-phosphate (R01641, EC 2.2.1.1). Catalysed by transketolase: 127771853, 127776848.
12) D-Ribose 5-phosphate <=> D-Ribulose 5-phosphate (R01056, EC 5.3.1.6). Catalysed by ribose 5-phosphate isomerase A: 127766048, 127769263, 127780799.
13) From the product of step 11: D-Xylulose 5-phosphate <=> D-Ribulose 5-phosphate. D-Ribulose 5-phosphate <=> D-Xylulose 5-phosphate (R01529, EC 5.1.3.1). Catalysed by ribulose-phosphate 3-epimerase: 127766678, 127784062.
14) D-Ribulose 5-phosphate <=> D-Ribulose 1,5-bisphosphate. ATP + D-Ribulose 5-phosphate <=> ADP + D-Ribulose 1,5-bisphosphate (R01523, EC 2.7.1.19). Catalysed by phosphoribulokinase: 127763003, 127771767.

## Citrate cycle (TCA cycle, Krebs cycle) (module M00009, complete in this genome)
1) Acetyl-CoA + Oxaloacetate <=> Citrate. Citrate + CoA <=> Acetyl-CoA + H2O + Oxaloacetate (R00351, EC 2.3.3.1). Catalysed by citrate synthase: 127762327, 127763277.
2) Citrate <=> Isocitrate. Citrate <=> cis-Aconitate + H2O (R01325, EC 4.2.1.3). Catalysed by aconitate hydratase: 127766855, 127782816. Then: Isocitrate <=> cis-Aconitate + H2O (R01900, EC 4.2.1.3). Catalysed by aconitate hydratase: 127766855, 127782816. Alternatively: Citrate <=> Isocitrate (R01324, EC 4.2.1.3). Catalysed by aconitate hydratase: 127766855, 127782816.
3) Isocitrate <=> 2-Oxoglutarate. Isocitrate + NADP+ <=> Oxalosuccinate + NADPH + H+ (R01899, EC 1.1.1.42). Catalysed by isocitrate dehydrogenase: 127768497, 127770413, 127772420, 127773470. Then: Oxalosuccinate <=> 2-Oxoglutarate + CO2 (R00268, EC 1.1.1.42). Catalysed by isocitrate dehydrogenase: 127768497, 127770413, 127772420, 127773470. Alternatively: Isocitrate + NADP+ <=> 2-Oxoglutarate + CO2 + NADPH + H+ (R00267, EC 1.1.1.42). Catalysed by isocitrate dehydrogenase: 127768497, 127770413, 127772420, 127773470. Alternatively: Isocitrate + NAD+ <=> 2-Oxoglutarate + CO2 + NADH + H+ (R00709, EC 1.1.1.41). Catalysed by isocitrate dehydrogenase (NAD+): 127760933, 127764422, 127770464.
4) 2-Oxoglutarate + Enzyme N6-(lipoyl)lysine => [Dihydrolipoyllysine-residue succinyltransferase] S-succinyldihydrolipoyllysine. 2-Oxoglutarate + Thiamin diphosphate <=> 3-Carboxy-1-hydroxypropyl-ThPP + CO2 (R00621, EC 1.2.4.2). Catalysed by 2-oxoglutarate dehydrogenase E1 component: 127770090, 127779067. Then: 3-Carboxy-1-hydroxypropyl-ThPP + Enzyme N6-(lipoyl)lysine <=> [Dihydrolipoyllysine-residue succinyltransferase] S-succinyldihydrolipoyllysine + Thiamin diphosphate (R03316, EC 1.2.4.2). Catalysed by 2-oxoglutarate dehydrogenase E1 component: 127770090, 127779067. Alternatively: 2-Oxoglutarate + Enzyme N6-(lipoyl)lysine <=> [Dihydrolipoyllysine-residue succinyltransferase] S-succinyldihydrolipoyllysine + CO2 (R01700, EC 1.2.4.2). Catalysed by 2-oxoglutarate dehydrogenase E1 component: 127770090, 127779067.
5) [Dihydrolipoyllysine-residue succinyltransferase] S-succinyldihydrolipoyllysine => Succinyl-CoA + Enzyme N6-(dihydrolipoyl)lysine. Succinyl-CoA + Enzyme N6-(dihydrolipoyl)lysine <=> CoA + [Dihydrolipoyllysine-residue succinyltransferase] S-succinyldihydrolipoyllysine (R02570, EC 2.3.1.61). Catalysed by 2-oxoglutarate dehydrogenase E2 component (dihydrolipoamide succinyltransferase): 127763996, 127770418.
6) Enzyme N6-(dihydrolipoyl)lysine <=> Enzyme N6-(lipoyl)lysine. Enzyme N6-(dihydrolipoyl)lysine + NAD+ <=> Enzyme N6-(lipoyl)lysine + NADH + H+ (R07618, EC 1.8.1.4). Catalysed by dihydrolipoyl dehydrogenase: 127755663, 127774656, 127775052, 127786159.
7) Succinyl-CoA <=> Succinate. GTP + Succinate + CoA <=> GDP + Orthophosphate + Succinyl-CoA (R00432, EC 6.2.1.4). Catalysed by succinyl-CoA synthetase alpha subunit: 127779959; succinyl-CoA synthetase beta subunit: 127762218. Alternatively: ITP + Succinate + CoA <=> IDP + Orthophosphate + Succinyl-CoA (R00727, EC 6.2.1.4). Catalysed by succinyl-CoA synthetase alpha subunit: 127779959; succinyl-CoA synthetase beta subunit: 127762218.
8) Succinate <=> Fumarate. Quinone + Succinate <=> Hydroquinone + Fumarate (R02164, EC 1.3.5.1). Catalysed by succinate dehydrogenase (ubiquinone) flavoprotein subunit: 127779182; succinate dehydrogenase (ubiquinone) iron-sulfur subunit: 127781942, 127785364; succinate dehydrogenase (ubiquinone) cytochrome b560 subunit: 127762792, 127779155; succinate dehydrogenase (ubiquinone) subunit 4: 127772286, 127772646.
9) Fumarate <=> (S)-Malate. (S)-Malate <=> Fumarate + H2O (R01082, EC 4.2.1.2). Catalysed by fumarate hydratase, class II: 127766648.
10) (S)-Malate <=> Oxaloacetate. (S)-Malate + NAD+ <=> Oxaloacetate + NADH + H+ (R00342, EC 1.1.1.37). Catalysed by malate dehydrogenase: 127752469, 127771081; malate dehydrogenase: 127752694, 127757775, 127767248, 127775022, 127777499, 127780936, 127782772.

## Tocopherol/tocotorienol biosynthesis, homogentisate + phytyl/geranylgeranyl-PP => tocopherol/tocotorienol (module M00112, complete in this genome)
1) Phytyl diphosphate + Homogentisate <=> 2-Methyl-6-phytylquinol. Phytyl diphosphate + Homogentisate <=> 2-Methyl-6-phytylquinol + Diphosphate + CO2 (R07500, EC 2.5.1.115). Catalysed by homogentisate phytyltransferase / homogentisate geranylgeranyltransferase: 127777657, 127777750.
2) 2-Methyl-6-phytylquinol <=> 2,3-Dimethyl-5-phytylquinol. 2-Methyl-6-phytylquinol + S-Adenosyl-L-methionine <=> 2,3-Dimethyl-5-phytylquinol + S-Adenosyl-L-homocysteine (R07501, EC 2.1.1.295). Catalysed by MPBQ/MSBQ methyltransferase: 127758026, 127778984.
3) 2,3-Dimethyl-5-phytylquinol <=> gamma-Tocopherol (R07502, EC 5.5.1.24). Catalysed by tocopherol cyclase: 127761124.
4) gamma-Tocopherol <=> alpha-Tocopherol. S-Adenosyl-L-methionine + gamma-Tocopherol <=> S-Adenosyl-L-homocysteine + alpha-Tocopherol (R07236, EC 2.1.1.95). Catalysed by tocopherol O-methyltransferase: 127764584.
5) From the product of step 1: 2-Methyl-6-phytylquinol <=> delta-Tocopherol (R07503, EC 5.5.1.24). Catalysed by tocopherol cyclase: 127761124.
6) delta-Tocopherol <=> beta-Tocopherol. delta-Tocopherol + S-Adenosyl-L-methionine <=> beta-Tocopherol + S-Adenosyl-L-homocysteine (R07504, EC 2.1.1.95). Catalysed by tocopherol O-methyltransferase: 127764584.
7) From the substrate of step 1: Geranylgeranyl diphosphate + Homogentisate <=> 6-Geranylgeranyl-2-methylbenzene-1,4-diol. Geranylgeranyl diphosphate + Homogentisate <=> Diphosphate + 6-Geranylgeranyl-2-methylbenzene-1,4-diol + CO2 (R10708, EC 2.5.1.116). Catalysed by homogentisate phytyltransferase / homogentisate geranylgeranyltransferase: 127777657, 127777750.
8) 6-Geranylgeranyl-2-methylbenzene-1,4-diol <=> 6-Geranylgeranyl-2,3-dimethylbenzene-1,4-diol. S-Adenosyl-L-methionine + 6-Geranylgeranyl-2-methylbenzene-1,4-diol <=> S-Adenosyl-L-homocysteine + 6-Geranylgeranyl-2,3-dimethylbenzene-1,4-diol (R10710, EC 2.1.1.295). Catalysed by MPBQ/MSBQ methyltransferase: 127758026, 127778984.
9) 6-Geranylgeranyl-2,3-dimethylbenzene-1,4-diol <=> gamma-Tocotrienol. gamma-Tocotrienol <=> 6-Geranylgeranyl-2,3-dimethylbenzene-1,4-diol (R10624, EC 5.5.1.24). Catalysed by tocopherol cyclase: 127761124.
10) gamma-Tocotrienol <=> alpha-Tocotrienol. S-Adenosyl-L-methionine + gamma-Tocotrienol <=> S-Adenosyl-L-homocysteine + alpha-Tocotrienol (R10491, EC 2.1.1.95). Catalysed by tocopherol O-methyltransferase: 127764584.
11) From the product of step 7: 6-Geranylgeranyl-2-methylbenzene-1,4-diol <=> delta-Tocotrienol. delta-Tocotrienol <=> 6-Geranylgeranyl-2-methylbenzene-1,4-diol (R10623, EC 5.5.1.24). Catalysed by tocopherol cyclase: 127761124.
12) delta-Tocotrienol <=> beta-Tocotrienol. S-Adenosyl-L-methionine + delta-Tocotrienol <=> S-Adenosyl-L-homocysteine + beta-Tocotrienol (R10492, EC 2.1.1.95). Catalysed by tocopherol O-methyltransferase: 127764584.

## Tetrahydrofolate biosynthesis, GTP => THF (module M00126, complete in this genome)
1) GTP <=> Formamidopyrimidine nucleoside triphosphate. GTP + H2O <=> Formamidopyrimidine nucleoside triphosphate (R00428, EC 3.5.4.16). Catalysed by GTP cyclohydrolase IA: 127771491.
2) Formamidopyrimidine nucleoside triphosphate <=> 2,5-Diaminopyrimidine nucleoside triphosphate. Formamidopyrimidine nucleoside triphosphate + H2O <=> 2,5-Diaminopyrimidine nucleoside triphosphate + Formate (R05046, EC 3.5.4.16). Catalysed by GTP cyclohydrolase IA: 127771491.
3) 2,5-Diaminopyrimidine nucleoside triphosphate <=> 2,5-Diamino-6-(5'-triphosphoryl-3',4'-trihydroxy-2'-oxopentyl)-amino-4-oxopyrimidine (R05048, EC 3.5.4.16). Catalysed by GTP cyclohydrolase IA: 127771491.
4) 2,5-Diamino-6-(5'-triphosphoryl-3',4'-trihydroxy-2'-oxopentyl)-amino-4-oxopyrimidine <=> 7,8-Dihydroneopterin 3'-triphosphate. 7,8-Dihydroneopterin 3'-triphosphate + H2O <=> 2,5-Diamino-6-(5'-triphosphoryl-3',4'-trihydroxy-2'-oxopentyl)-amino-4-oxopyrimidine (R04639, EC 3.5.4.16). Catalysed by GTP cyclohydrolase IA: 127771491.
5) 7,8-Dihydroneopterin 3'-triphosphate <=> Dihydroneopterin phosphate. Reaction R04638.
6) Dihydroneopterin phosphate <=> 7,8-Dihydroneopterin. Reaction R04621.
  Alternative to steps 5-6: 7,8-Dihydroneopterin 3'-triphosphate <=> 7,8-Dihydroneopterin. 7,8-Dihydroneopterin 3'-triphosphate + 3 H2O <=> 7,8-Dihydroneopterin + 3 Orthophosphate (R04620, EC 3.1.3.1). Catalysed by alkaline phosphatase D: 127762012.
7) 7,8-Dihydroneopterin <=> 6-(Hydroxymethyl)-7,8-dihydropterin. 7,8-Dihydroneopterin <=> Glycolaldehyde + 6-(Hydroxymethyl)-7,8-dihydropterin (R03504, EC 4.1.2.25). Catalysed by 7,8-dihydroneopterin aldolase/epimerase/oxygenase: 127778019, 127781316, 127784362.
8) 6-(Hydroxymethyl)-7,8-dihydropterin <=> 6-Hydroxymethyl-7,8-dihydropterin diphosphate. ATP + 6-(Hydroxymethyl)-7,8-dihydropterin <=> AMP + 6-Hydroxymethyl-7,8-dihydropterin diphosphate (R03503, EC 2.7.6.3). Catalysed by 2-amino-4-hydroxy-6-hydroxymethyldihydropteridine diphosphokinase / dihydropteroate synthase: 127780010.
9) From the product of step 7: 6-(Hydroxymethyl)-7,8-dihydropterin <=> Dihydropteroate. 6-(Hydroxymethyl)-7,8-dihydropterin + 4-Aminobenzoate <=> Dihydropteroate + H2O (R03066, EC 2.5.1.15). Catalysed by 2-amino-4-hydroxy-6-hydroxymethyldihydropteridine diphosphokinase / dihydropteroate synthase: 127780010.
10) From the product of step 8: 6-Hydroxymethyl-7,8-dihydropterin diphosphate <=> Dihydropteroate. 6-Hydroxymethyl-7,8-dihydropterin diphosphate + 4-Aminobenzoate <=> Diphosphate + Dihydropteroate (R03067, EC 2.5.1.15). Catalysed by 2-amino-4-hydroxy-6-hydroxymethyldihydropteridine diphosphokinase / dihydropteroate synthase: 127780010.
11) Dihydropteroate <=> Dihydrofolate. ATP + Dihydropteroate + L-Glutamate <=> ADP + Orthophosphate + Dihydrofolate (R02237, EC 6.3.2.12, 6.3.2.17). Catalysed by folylpolyglutamate synthase: 127752798, 127765068; dihydrofolate synthase: 127756220.
12) Dihydrofolate <=> Tetrahydrofolate. Tetrahydrofolate + NAD+ <=> Dihydrofolate + NADH + H+ (R00936, EC 1.5.1.3). Catalysed by dihydrofolate reductase / thymidylate synthase: 127754870, 127758176. Alternatively: Tetrahydrofolate + NADP+ <=> Dihydrofolate + NADPH + H+ (R00939, EC 1.5.1.3). Catalysed by dihydrofolate reductase / thymidylate synthase: 127754870, 127758176.

## Pentose phosphate pathway (Pentose phosphate cycle) (module M00004, complete in this genome)
1) beta-D-Glucose 6-phosphate <=> D-Glucono-1,5-lactone 6-phosphate. beta-D-Glucose 6-phosphate + NADP+ <=> D-Glucono-1,5-lactone 6-phosphate + NADPH + H+ (R02736, EC 1.1.1.363, 1.1.1.49). Catalysed by glucose-6-phosphate 1-dehydrogenase: 127764797, 127766086, 127769079, 127770347, 127779532. Alternatively: beta-D-Glucose 6-phosphate + NAD+ <=> D-Glucono-1,5-lactone 6-phosphate + NADH + H+ (R10907, EC 1.1.1.363). Catalysed by glucose-6-phosphate 1-dehydrogenase: 127764797, 127766086, 127769079, 127770347, 127779532.
2) D-Glucono-1,5-lactone 6-phosphate <=> 6-Phospho-D-gluconate. D-Glucono-1,5-lactone 6-phosphate + H2O <=> 6-Phospho-D-gluconate (R02035, EC 3.1.1.31). Catalysed by 6-phosphogluconolactonase: 127767627, 127780008, 127781926, 127785308.
3) 6-Phospho-D-gluconate <=> D-Ribulose 5-phosphate. 6-Phospho-D-gluconate + NADP+ <=> D-Ribulose 5-phosphate + CO2 + NADPH + H+ (R01528, EC 1.1.1.44). Catalysed by 6-phosphogluconate dehydrogenase: 127754342, 127776762. Alternatively: 6-Phospho-D-gluconate + NAD+ <=> D-Ribulose 5-phosphate + CO2 + NADH + H+ (R10221, EC 1.1.1.343). Catalysed by 6-phosphogluconate dehydrogenase: 127754342, 127776762.
4) D-Ribulose 5-phosphate <=> D-Xylulose 5-phosphate. Reaction R01529 (127766678, 127784062), as in step 13 of module M00165.
5) From the product of step 3: D-Ribulose 5-phosphate <=> D-Ribose 5-phosphate. Reaction R01056 (127766048, 127769263, 127780799), as in step 12 of module M00165.
6) D-Ribose 5-phosphate + D-Xylulose 5-phosphate <=> Sedoheptulose 7-phosphate + D-Glyceraldehyde 3-phosphate. Reaction R01641 (127771853, 127776848), as in step 11 of module M00165.
7) Sedoheptulose 7-phosphate + D-Glyceraldehyde 3-phosphate <=> D-Erythrose 4-phosphate + D-Fructose 6-phosphate. Reaction R08575 (127779793, 127782747), as in step 9 of module M00165.
8) D-Erythrose 4-phosphate + D-Xylulose 5-phosphate <=> D-Fructose 6-phosphate + D-Glyceraldehyde 3-phosphate. Reaction R01067 (127771853, 127776848), as in step 7 of module M00165.
9) D-Fructose 6-phosphate <=> alpha-D-Glucose 6-phosphate. alpha-D-Glucose 6-phosphate <=> D-Fructose 6-phosphate (R13199, EC 5.3.1.9). Catalysed by glucose-6-phosphate isomerase: 127766147, 127777120, 127782914, 127784742.
10) alpha-D-Glucose 6-phosphate <=> beta-D-Glucose 6-phosphate (R02739, EC 5.1.3.15, 5.3.1.9). Catalysed by glucose-6-phosphate 1-epimerase: 127760732, 127763763, 127769901, 127771058, 127773581, 127782323, 127784748; glucose-6-phosphate isomerase: 127766147, 127777120, 127782914, 127784742.

## Valine/isoleucine biosynthesis, pyruvate => valine / 2-oxobutanoate => isoleucine (module M00019, complete in this genome)
1) Pyruvate <=> (S)-2-Acetolactate. (S)-2-Acetolactate + CO2 <=> 2 Pyruvate (R00226, EC 2.2.1.6). Catalysed by acetolactate synthase I/II/III large subunit: 127762130, 127769886, 127771277; acetolactate synthase I/III small subunit: 127755951, 127762915.
2) (S)-2-Acetolactate <=> 3-Hydroxy-3-methyl-2-oxobutanoic acid (R05071, EC 1.1.1.86). Catalysed by ketol-acid reductoisomerase: 127753834, 127774344.
3) 3-Hydroxy-3-methyl-2-oxobutanoic acid => (R)-2,3-Dihydroxy-3-methylbutanoate. (R)-2,3-Dihydroxy-3-methylbutanoate + NADP+ <=> 3-Hydroxy-3-methyl-2-oxobutanoic acid + NADPH + H+ (R04440, EC 1.1.1.86). Catalysed by ketol-acid reductoisomerase: 127753834, 127774344.
  Alternative to steps 2-3: (S)-2-Acetolactate => (R)-2,3-Dihydroxy-3-methylbutanoate. (R)-2,3-Dihydroxy-3-methylbutanoate + NADP+ <=> (S)-2-Acetolactate + NADPH + H+ (R04439, EC 1.1.1.86). Catalysed by ketol-acid reductoisomerase: 127753834, 127774344.
4) (R)-2,3-Dihydroxy-3-methylbutanoate <=> 3-Methyl-2-oxobutanoic acid. (R)-2,3-Dihydroxy-3-methylbutanoate <=> 3-Methyl-2-oxobutanoic acid + H2O (R04441, EC 4.2.1.9). Catalysed by dihydroxy-acid dehydratase: 127781417.
5) 3-Methyl-2-oxobutanoic acid <=> L-Valine. L-Valine + 2-Oxoglutarate <=> 3-Methyl-2-oxobutanoic acid + L-Glutamate (R01214, EC 2.6.1.42). Catalysed by branched-chain amino acid aminotransferase: 127753085, 127765489, 127768085, 127770395.
6) New starting compound: 2-Oxobutanoate <=> (S)-2-Aceto-2-hydroxybutanoate. Pyruvate + 2-Oxobutanoate <=> (S)-2-Aceto-2-hydroxybutanoate + CO2 (R08648, EC 2.2.1.6). Catalysed by acetolactate synthase I/II/III large subunit: 127762130, 127769886, 127771277; acetolactate synthase I/III small subunit: 127755951, 127762915.
7) (S)-2-Aceto-2-hydroxybutanoate <=> (R)-3-Hydroxy-3-methyl-2-oxopentanoate (R05069, EC 1.1.1.86). Catalysed by ketol-acid reductoisomerase: 127753834, 127774344.
8) (R)-3-Hydroxy-3-methyl-2-oxopentanoate => (R)-2,3-Dihydroxy-3-methylpentanoate. (R)-2,3-Dihydroxy-3-methylpentanoate + NADP+ <=> (R)-3-Hydroxy-3-methyl-2-oxopentanoate + NADPH + H+ (R05068, EC 1.1.1.86). Catalysed by ketol-acid reductoisomerase: 127753834, 127774344.
9) (R)-2,3-Dihydroxy-3-methylpentanoate <=> (S)-3-Methyl-2-oxopentanoic acid. (R)-2,3-Dihydroxy-3-methylpentanoate <=> (S)-3-Methyl-2-oxopentanoic acid + H2O (R05070, EC 4.2.1.9). Catalysed by dihydroxy-acid dehydratase: 127781417.
10) (S)-3-Methyl-2-oxopentanoic acid <=> L-Isoleucine. L-Isoleucine + 2-Oxoglutarate <=> (S)-3-Methyl-2-oxopentanoic acid + L-Glutamate (R02199, EC 2.6.1.42). Catalysed by branched-chain amino acid aminotransferase: 127753085, 127765489, 127768085, 127770395.

## Glycolysis (Embden-Meyerhof pathway), glucose => pyruvate (module M00001, complete in this genome)
1) alpha-D-Glucose <=> alpha-D-Glucose 6-phosphate. ATP + alpha-D-Glucose <=> ADP + alpha-D-Glucose 6-phosphate (R01786, EC 2.7.1.1). Catalysed by hexokinase: 127755033, 127760841, 127772487, 127773288, 127773788, 127774883, 127775561, 127775599, 127778474, 127780602.
2) alpha-D-Glucose 6-phosphate <=> D-Fructose 6-phosphate. Reaction R13199 (127766147, 127777120, 127782914, 127784742), as in step 9 of module M00004.
3) D-Fructose 6-phosphate <=> D-Fructose 1,6-bisphosphate. ATP + D-Fructose 6-phosphate <=> ADP + D-Fructose 1,6-bisphosphate (R00756, EC 2.7.1.11). Catalysed by 6-phosphofructokinase 1: 127752546, 127769429, 127772500, 127773015, 127774111, 127777436, 127783292, 127783959, 127785274.
4) D-Fructose 1,6-bisphosphate <=> Glycerone phosphate + D-Glyceraldehyde 3-phosphate. Reaction R01068 (127754413, 127754476, 127763201, 127773966, 127776285, 127777127, 127781437, 127786232), as in step 5 of module M00165.
5) Glycerone phosphate <=> D-Glyceraldehyde 3-phosphate. Reaction R01015 (127756801, 127778434, 127784397), as in step 4 of module M00165.
6) D-Glyceraldehyde 3-phosphate <=> 3-Phospho-D-glyceroyl phosphate. Reaction R01061 (127763050, 127763583, 127769978, 127775543, 127782004), as in step 3 of module M00165. Alternatively: Reaction R01063 (127765529, 127770523), as in step 3 of module M00165.
7) 3-Phospho-D-glyceroyl phosphate <=> 3-Phospho-D-glycerate. Reaction R01512 (127753163, 127764183, 127773552, 127777502), as in step 2 of module M00165.
8) 3-Phospho-D-glycerate <=> 2-Phospho-D-glycerate. 2-Phospho-D-glycerate <=> 3-Phospho-D-glycerate (R01518, EC 5.4.2.11, 5.4.2.12). Catalysed by 2,3-bisphosphoglycerate-dependent phosphoglycerate mutase: 127762410, 127777681; 2,3-bisphosphoglycerate-independent phosphoglycerate mutase: 127768180, 127772528, 127773255; 2,3-bisphosphoglycerate-dependent phosphoglycerate mutase: 127782637.
9) 2-Phospho-D-glycerate <=> Phosphoenolpyruvate. 2-Phospho-D-glycerate <=> Phosphoenolpyruvate + H2O (R00658, EC 4.2.1.11). Catalysed by enolase 1/2/3: 127752536, 127767065, 127768120, 127776265, 127784429.
10) Phosphoenolpyruvate <=> Pyruvate. ATP + Pyruvate <=> ADP + Phosphoenolpyruvate (R00200, EC 2.7.1.40). Catalysed by pyruvate kinase: 127754372, 127755012, 127757842, 127765351, 127767100, 127770362, 127775053, 127778518, 127784373, 127786327.

## Lycopene biosynthesis, geranylgeranyl-PP => lycopene (module M00097, complete in this genome)
1) Geranylgeranyl diphosphate <=> Prephytoene diphosphate. 2 Geranylgeranyl diphosphate <=> Diphosphate + Prephytoene diphosphate (R02065, EC 2.5.1.32). Catalysed by 15-cis-phytoene synthase: 127758008, 127776755, 127784329.
2) Prephytoene diphosphate <=> 15-cis-Phytoene. Prephytoene diphosphate <=> Diphosphate + 15-cis-Phytoene (R04218, EC 2.5.1.32). Catalysed by 15-cis-phytoene synthase: 127758008, 127776755, 127784329.
3) 15-cis-Phytoene <=> 15,9'-dicis-Phytofluene. 15-cis-Phytoene + Plastoquinone <=> 15,9'-dicis-Phytofluene + Plastoquinol (R09653, EC 1.3.5.5). Catalysed by 15-cis-phytoene desaturase: 127768142.
4) 15,9'-dicis-Phytofluene <=> 9,15,9'-tricis-zeta-Carotene. 15,9'-dicis-Phytofluene + Plastoquinone <=> 9,15,9'-tricis-zeta-Carotene + Plastoquinol (R09654, EC 1.3.5.5). Catalysed by 15-cis-phytoene desaturase: 127768142.
5) 9,15,9'-tricis-zeta-Carotene <=> 9,9'-dicis-zeta-Carotene (R09655, EC 5.2.1.12). Catalysed by zeta-carotene isomerase: 127756214.
6) 9,9'-dicis-zeta-Carotene <=> 7,9,9'-tricis-Neurosporene. 9,9'-dicis-zeta-Carotene + Quinone <=> 7,9,9'-tricis-Neurosporene + Hydroquinone (R09656, EC 1.3.5.6). Catalysed by zeta-carotene desaturase: 127780101.
7) 7,9,9'-tricis-Neurosporene <=> 7,9,7',9'-tetracis-Lycopene. 7,9,9'-tricis-Neurosporene + Quinone <=> 7,9,7',9'-tetracis-Lycopene + Hydroquinone (R09658, EC 1.3.5.6). Catalysed by zeta-carotene desaturase: 127780101.
8) 7,9,7',9'-tetracis-Lycopene <=> Lycopene (R07512, EC 5.2.1.13). Catalysed by prolycopene isomerase: 127754812.
9) From the product of step 2: 15-cis-Phytoene <=> all-trans-Phytofluene. Reaction R09692.
10) all-trans-Phytofluene <=> all-trans-zeta-Carotene. all-trans-Phytofluene + Acceptor <=> all-trans-zeta-Carotene + Reduced acceptor (R04787, EC 1.3.5.5). Catalysed by 15-cis-phytoene desaturase: 127768142.
11) all-trans-zeta-Carotene <=> all-trans-Neurosporene. all-trans-zeta-Carotene + Reduced acceptor + Oxygen <=> all-trans-Neurosporene + 2 H2O + Acceptor (R04798, EC 1.3.5.6). Catalysed by zeta-carotene desaturase: 127780101.
12) all-trans-Neurosporene <=> Lycopene. all-trans-Neurosporene + Reduced acceptor + Oxygen <=> Lycopene + Acceptor + 2 H2O (R04800, EC 1.3.5.6). Catalysed by zeta-carotene desaturase: 127780101.
